A KEGG organism pathway
Organism: Mycobacterium tuberculosis BT2 (Prokaryotes > Bacteria > Actinomycetota > Mycobacterium)
Derived from the reference map by orthology, which does not show that the pathway is active here.

Reactions
UDP-glucose => UDP-glucuronate. UDP-glucose + H2O + 2 NAD+ <=> UDP-glucuronate + 2 NADH + 2 H+ (R00286, EC 1.1.1.22). Catalysed by UDPglucose 6-dehydrogenase: udgA (HKBT2_0339).
D-Glucuronolactone <=> D-Glucarate. D-Glucuronolactone + NAD+ + 2 H2O <=> D-Glucarate + NADH + H+ (R02957, EC 1.2.1.3). Catalysed by aldehyde dehydrogenase (NAD+): HKBT2_0158, aldA (HKBT2_0808), HKBT2_0239.
2,5-Dioxopentanoate <=> 2-Oxoglutarate. 2,5-Dioxopentanoate + NADP+ + H2O <=> 2-Oxoglutarate + NADPH + H+ (R00264, EC 1.2.1.3). Catalysed by aldehyde dehydrogenase (NAD+): HKBT2_0158, aldA, HKBT2_0239.

Name of this pathway: Ascorbate and aldarate metabolism - Mycobacterium tuberculosis BT2
KEGG pathway mtuu00053
Class: Metabolism > Carbohydrate metabolism
